Pantothenate and CoA biosynthesis in Truepera radiovictrix (strain DSM 17093 / CIP 108686 / LMG 22925 / RQ-24)
Subsystem of Path2Models BMID000000140672, a genome-scale metabolic model of Truepera radiovictrix (strain DSM 17093 / CIP 108686 / LMG 22925 / RQ-24). It holds 18 reactions and 25 genes.
The model assigns no subsystems; reactions are grouped by the KEGG pathway of their KEGG reaction, so a group may be only a fragment of its pathway. Arrows are two-way because the pipeline did not curate directions.

- H(+) + 2 pyruvate <-> CO(2) + 2-acetyllactate in the intracellular. pyruvate:pyruvate acetaldehydetransferase (decarboxylating) (EC 2.2.1.6, 4.1.3.18), encoded by Trad_0204 or Trad_0205 or MetaCyc_GH4M_213_MONOMER or MetaCyc_GH4M_212_MONOMER.
- H(+) + 2-acetyllactate + NADPH <-> NADP(+) + 2,3-dihydroxy-3-methylbutanoate in the intracellular. 2,3-Dihydroxy-3-methylbutanoate:NADP+ oxidoreductase (isomerizing) (EC 1.1.1.86), encoded by Trad_0206 or MetaCyc_GH4M_214_MONOMER.
- 2,3-dihydroxy-3-methylbutanoate <-> H2O + 3-methyl-2-oxobutanoate in the intracellular. 2,3-Dihydroxy-3-methylbutanoate hydro-lyase (EC 4.2.1.9), encoded by Trad_0988 or MetaCyc_GH4M_1009_MONOMER.
- 3-methyl-2-oxobutanoate + L-glutamate <-> L-valine zwitterion + 2-oxoglutarate in the intracellular. L-Valine:2-oxoglutarate aminotransferase (EC 2.6.1.42, 2.6.1.6), encoded by Trad_0395 or Trad_2576 or MetaCyc_GH4M_2623_MONOMER.
- H(+) + uracil + NADPH <-> NADP(+) + 5,6-dihydrouracil in the intracellular. 5,6-Dihydrouracil:NADP+ oxidoreductase (EC 1.3.1.1, 1.3.1.2), encoded by MetaCyc_GH4M_940_MONOMER.
- H2O + 5,6-dihydrouracil <-> H(+) + N-carbamoyl-beta-alaninate in the intracellular. 5,6-Dihydrouracil amidohydrolase (EC 3.5.2.2), encoded by Trad_0921 or MetaCyc_GH4M_941_MONOMER.
- 2 H(+) + H2O + N-carbamoyl-beta-alaninate <-> CO(2) + beta-alanine zwitterion + NH4(+) in the intracellular. N-Carbamoyl-beta-alanine amidohydrolase (EC 3.5.1.6), encoded by MetaCyc_GH4M_2031_MONOMER.
- H(+) + N-[(R)-4-phosphonatopantothenoyl]-L-cysteinate <-> CO(2) + D-pantetheine 4'-phosphate in the intracellular. N-[(R)-4'-Phosphopantothenoyl]-L-cysteine carboxy-lyase (EC 4.1.1.36), encoded by Trad_0325 or MetaCyc_GH4M_336_MONOMER.
- H(+) + D-pantetheine 4'-phosphate + ADP <-> pantetheine + ATP in the intracellular. ATP:pantothenate 4'-phosphotransferase (EC 2.7.1.33, 2.7.1.34), encoded by Trad_1619.
- H(+) + ATP + D-pantetheine 4'-phosphate <-> diphosphate(3-) + 3'-dephospho-CoA(2-) in the intracellular. ATP:pantetheine-4'-phosphate adenylyltransferase (EC 2.7.7.3), encoded by Trad_0554 or MetaCyc_GH4M_568_MONOMER.
- H(+) + CoA + ADP <-> ATP + 3'-dephospho-CoA(2-) in the intracellular. ATP:dephospho-CoA 3'-phosphotransferase (EC 2.7.1.24), encoded by Trad_2562 or MetaCyc_GH4M_2609_MONOMER.
- H2O + 3'-dephospho-CoA(2-) <-> 2 H(+) + AMP + D-pantetheine 4'-phosphate in the intracellular. Dephospho-CoA nucleotidohydrolase (EC 3.6.1.9), encoded by Trad_0554.
- H2O + holo-[acyl-carrier protein] <-> apo-[acyl-carrier protein] + D-pantetheine 4'-phosphate in the intracellular. [Acyl-carrier-protein] 4'-pantetheine-phosphohydrolase (EC 3.1.4.14), no gene assigned.
- CoA + apo-[acyl-carrier protein] <-> adenosine 3',5'-bisphosphate + holo-[acyl-carrier protein] in the intracellular. CoA:apo-[acyl-carrier-protein] pantetheinephosphotransferase (EC 2.7.8.-, 2.7.8.7), encoded by Trad_0173 or MetaCyc_GH4M_181_MONOMER.
- H(+) + diphosphate(3-) + AMP + N-[(R)-4-phosphonatopantothenoyl]-L-cysteinate <-> ATP + (R)-4'-phosphopantothenate + L-cysteine zwitterion in the intracellular. (R)-4'-Phosphopantothenate:L-cysteine ligase (EC 6.3.2.5), encoded by Trad_0325.
- (R)-4'-phosphopantothenate + L-cysteine zwitterion + CTP(3-) <-> H(+) + diphosphate(3-) + CMP + N-[(R)-4-phosphonatopantothenoyl]-L-cysteinate in the intracellular. (R)-4'-Phosphopantothenate:L-cysteine ligase (EC 6.3.2.5), encoded by Trad_0325 or MetaCyc_GH4M_336_MONOMER.
- H(+) + N-[(R)-4-phosphonatopantothenoyl]-L-cysteinate + ADP <-> ATP + N-[(R)-pantothenoyl]-L-cysteinate in the intracellular. ATP:pantothenate 4'-phosphotransferase (EC 2.7.1.33), encoded by Trad_1619.
- H(+) + (R)-4'-phosphopantothenate + ADP <-> ATP + (R)-pantothenate in the intracellular. ATP:pantothenate 4'-phosphotransferase (EC 2.7.1.33), encoded by Trad_1619 or MetaCyc_GH4M_1644_MONOMER.

Genes: Trad_0921, MetaCyc_GH4M_941_MONOMER, Trad_0395, Trad_2576, MetaCyc_GH4M_2623_MONOMER, Trad_0988, MetaCyc_GH4M_1009_MONOMER, Trad_0204, Trad_0205, MetaCyc_GH4M_213_MONOMER, MetaCyc_GH4M_212_MONOMER, Trad_2562, MetaCyc_GH4M_2609_MONOMER, Trad_0173, MetaCyc_GH4M_181_MONOMER, Trad_1619, Trad_0325, MetaCyc_GH4M_336_MONOMER, MetaCyc_GH4M_1644_MONOMER, Trad_0206, MetaCyc_GH4M_214_MONOMER, Trad_0554, MetaCyc_GH4M_568_MONOMER, MetaCyc_GH4M_940_MONOMER, MetaCyc_GH4M_2031_MONOMER